Exopolysaccharide biosynthesis - Alteromonas sp. OM2203
KEGG pathway altz00543
Organism: Alteromonas sp. OM2203 (Prokaryotes > Bacteria > other Gammaproteobacteria > Alteromonas)
The steps and any description are KEGG's general ones. This genome's genes are matched to them by orthology.
Only part of this genome's gene assignments is listed here.
Class: Metabolism > Glycan biosynthesis and metabolism

Genes
- cysE (ACM0P2_00970): serine O-acetyltransferase [K00640; EC 2.3.1.30]
- cysE (ACM0P2_13715): serine O-acetyltransferase [K00640; EC 2.3.1.30]
- wecA (ACM0P2_04685): UDP-GlcNAc:undecaprenyl-phosphate/decaprenyl-phosphate GlcNAc-1-phosphate transferase [K02851; EC 2.7.8.33, 2.7.8.35]
